Pathway: Limonene and pinene degradation - Sphingobium sp. RAC03
KEGG pathway sphr00903
Organism: Sphingobium sp. RAC03 (Prokaryotes > Bacteria > Alphaproteobacteria > Sphingobium)
The steps and any description are KEGG's general ones. This genome's genes are matched to them by orthology.
Class: Metabolism > Metabolism of terpenoids and polyketides

Reactions
* (3S,6R)-6-Isopropenyl-3-methyl-2-oxo-oxepanone => (5R)-6-Hydroxy-5-isopropenyl-2-methylhexanoate. (3S,6R)-6-Isopropenyl-3-methyl-2-oxo-oxepanone + H2O <=> (5R)-6-Hydroxy-5-isopropenyl-2-methylhexanoate (R06391, EC 3.1.1.83). Catalysed by epsilon-lactone hydrolase: BSY17_3784.
* (4R,7R)-4-Isopropenyl-7-methyl-2-oxo-oxepanone => (3R)-6-Hydroxy-3-isopropenyl-heptanoate. (4R,7R)-4-Isopropenyl-7-methyl-2-oxo-oxepanone + H2O <=> (3R)-6-Hydroxy-3-isopropenyl-heptanoate (R06390, EC 3.1.1.83). Catalysed by epsilon-lactone hydrolase: BSY17_3784.
* Perillyl aldehyde => Perillic acid. Perillyl aldehyde + H2O + NAD+ <=> Perillic acid + NADH + H+ (R06366, EC 1.2.1.3). Catalysed by aldehyde dehydrogenase (NAD+): BSY17_2019, BSY17_3508, BSY17_3720, BSY17_3722, BSY17_3744, BSY17_3876, BSY17_925.
* (3S,6S)-6-Isopropenyl-3-methyl-2-oxo-oxepanone => (5S)-6-Hydroxy-5-isopropenyl-2-methylhexanoate. (3S,6S)-6-Isopropenyl-3-methyl-2-oxo-oxepanone + H2O <=> (5S)-6-Hydroxy-5-isopropenyl-2-methylhexanoate (R06393, EC 3.1.1.83). Catalysed by epsilon-lactone hydrolase: BSY17_3784.
* (4S,7R)-4-Isopropenyl-7-methyl-2-oxo-oxepanone => (3S)-6-Hydroxy-3-isopropenyl-heptanoate. (4S,7R)-4-Isopropenyl-7-methyl-2-oxo-oxepanone + H2O <=> (3S)-6-Hydroxy-3-isopropenyl-heptanoate (R06392, EC 3.1.1.83). Catalysed by epsilon-lactone hydrolase: BSY17_3784.
